SRR9206195.asm1 (Gibbons-Lab/2021_microbiome_course_data): Inorganic Ion Transport and Metabolism
Organism: an organism or community that the file does not name
51 reactions and 35 genes.
The model file names no subsystems; reactions are grouped by the subsystem or pathway that their identifiers have in BiGG, VMH, KEGG or MetaCyc, so a group may be only a fragment of its pathway.

reaction | equation | compartment | EC | gene rule | PMID
Calcium / sodium antiporter (1:1) | Calcium [cytosol] + Sodium [periplasm] <=> Calcium [periplasm] + Sodium [cytosol] | several | - | k141_0_46 | -
Iron (II) transport via ABC system (periplasm) | ATP [cytosol] + Fe2+ [periplasm] + H2O [cytosol] => ADP [cytosol] + Fe2+ [cytosol] + H+ [cytosol] + Phosphate [cytosol] | several | - | k141_53_44 or (k141_33_143 and k141_66_337) | -
Ferroxidase | 4 Fe2+ + 4 H+ + O2 => 4 Iron (Fe3+) + 2 H2O | cytosol | 1.16.3.1 | k141_66_119 | -
Iron (II) transport in via proton symport (periplasm) | Fe2+ [periplasm] + H+ [periplasm] => Fe2+ [cytosol] + H+ [cytosol] | several | - | k141_35_2 | -
Iron (+2) transport in via permease (no H+) | Fe2+ [periplasm] => Fe2+ [cytosol] | several | - | k141_0_45 | -
Iron transport from ferric-dicitrate via ABC system (periplasm) | ATP [cytosol] + Fe(III)dicitrate [periplasm] + H2O [cytosol] => ADP [cytosol] + 2 Citrate [cytosol] + Iron (Fe3+) [cytosol] + H+ [cytosol] + Phosphate [cytosol] | several | - | k141_50_283 or (k141_66_337 and k141_66_338) | -
Fe-enterobactin transport via ABC system (periplasm) | ATP [cytosol] + Fe-enterobactin [periplasm] + H2O [cytosol] => ADP [cytosol] + Fe-enterobactin [cytosol] + H+ [cytosol] + Phosphate [cytosol] | several | 3.6.3.34 | k141_66_337 and k141_66_338 | -
Fe-enterobactin reduction (Fe(III)-unloading) | 2 Fe-enterobactin + Reduced FMN => 2 Enterochelin + 2 Fe2+ + FMN C17H19N4O9P + 2 H+ | cytosol | - | - | -
Enterochelin transport (secretion periplasm) | Enterochelin [periplasm] + H+ [periplasm] => Enterochelin [extracellular space] + H+ [cytosol] | several | - | - | -
Ferroxidase | 4 Fe2+ + 4 H+ + O2 => 4 Iron (Fe3+) + 2 H2O | periplasm | 1.16.3.1 | - | -
Iron (III) transport via ABC system (periplasm to cytoplasm) | ATP [cytosol] + Iron (Fe3+) [periplasm] + H2O [cytosol] => ADP [cytosol] + Iron (Fe3+) [cytosol] + H+ [cytosol] + Phosphate [cytosol] | several | 3.6.3.30 | k141_33_46 or (k141_33_46 and k141_50_283) | -
Mercury (Hg+2) ABC transporter (periplasm) | ATP [cytosol] + H2O [cytosol] + Mercury charged 2 [cytosol] => ADP [cytosol] + H+ [cytosol] + Mercury charged 2 [periplasm] + Phosphate [cytosol] | several | - | k141_66_198 or k141_66_93 | -
Magnesium (+2) transport in via diffusion | Magnesium [periplasm] => Magnesium [cytosol] | several | - | k141_50_443 | -
Magnesium (Mg+2) ABC transporter (ubtake, periplasm) | ATP [cytosol] + H2O [cytosol] + Magnesium [periplasm] => ADP [cytosol] + H+ [cytosol] + Magnesium [cytosol] + Phosphate [cytosol] | several | 3.6.3.2 | k141_0_202 or k141_16_86 | -
Nitrious oxide transport (diffusion) | Nitrous oxide [periplasm] <=> Nitrous oxide [cytosol] | several | - | none (spontaneous) | -
Sodium proton antiporter (H:NA is 2) (periplasm) | 2 H+ [periplasm] + Sodium [cytosol] => 2 H+ [cytosol] + Sodium [periplasm] | several | - | k141_0_168 | -
Sodium transport out via proton antiport (cytoplasm to periplasm) | H+ [periplasm] + Sodium [cytosol] => H+ [cytosol] + Sodium [periplasm] | several | - | k141_0_131 or k141_35_50 | -
Ammonia reversible transport (periplasm) | Ammonium [periplasm] <=> Ammonium [cytosol] | several | - | none (spontaneous) | -
O2 transport via diffusion (periplasm) | O2 [periplasm] <=> O2 [cytosol] | several | - | none (spontaneous) | -
Phosphate reversible transport via symport (periplasm) | H+ [periplasm] + Phosphate [periplasm] => H+ [cytosol] + Phosphate [cytosol] | several | - | - | -
Salmochelin S4 Fe III transport via ABC system periplasm | ATP [cytosol] + H2O [cytosol] + Salmochelin-S4-Fe-III [periplasm] => ADP [cytosol] + H+ [cytosol] + Phosphate [cytosol] + Salmochelin-S4-Fe-III [cytosol] | several | - | k141_66_337 and k141_66_338 | -
Salmochelin S4 Fe III reduction Fe III unloading | Flavin adenine dinucleotide reduced + 2 Salmochelin-S4-Fe-III => Flavin adenine dinucleotide oxidized + 2 Fe2+ + 4 H+ + 2 Salmochelin-S4 | cytosol | - | - | -
Salmochelin S4 transport secretion periplasm | H+ [periplasm] + Salmochelin-S4 [periplasm] => H+ [cytosol] + Salmochelin-S4 [extracellular space] | several | - | - | -
Sulfate transport in via proton symport (periplasm to cytoplasm) | H+ [periplasm] + Sulfate [periplasm] => H+ [cytosol] + Sulfate [cytosol] | several | - | k141_35_37 | -
Sulfate transport via ABC system (periplasm) | ATP [cytosol] + H2O [cytosol] + Sulfate [periplasm] => ADP [cytosol] + H+ [cytosol] + Phosphate [cytosol] + Sulfate [cytosol] | several | 3.6.3.25 | k141_44_202 or k141_66_476 | -
Thiosulfate transport via ABC system (periplasm) | ATP [cytosol] + H2O [cytosol] + Thiosulfate [periplasm] => ADP [cytosol] + H+ [cytosol] + Phosphate [cytosol] + Thiosulfate [cytosol] | several | 3.6.3.25 | k141_44_202 or k141_66_476 | -
Cadmium (Cd+2) ABC transporter (periplasm) | ATP [cytosol] + Cadmium [cytosol] + H2O [cytosol] => ADP [cytosol] + Cadmium [periplasm] + H+ [cytosol] + Phosphate [cytosol] | several | 3.6.3.3, 3.6.3.46 | k141_66_198 or k141_66_93 | -
Cadmium (+2) transport in via permease (no H+) | Cadmium [periplasm] => Cadmium [cytosol] | several | - | k141_0_45 | -
Cadmium (Cd+2) transport out via proton antiport (periplasm) | Cadmium [cytosol] + H+ [periplasm] => Cadmium [periplasm] + H+ [cytosol] | several | - | k141_66_34 | -
Chloride transport out via proton antiport (2:1) (periplasm) | 2 Chloride [cytosol] + H+ [periplasm] => 2 Chloride [periplasm] + H+ [cytosol] | several | - | k141_65_84 | -
Chloride ion transport in via diffusion (periplasm) | Chloride [periplasm] => Chloride [cytosol] | several | - | k141_65_84 | -
Cobalt (Co+2) ABC transporter (periplasm) | ATP [cytosol] + Co2+ [cytosol] + H2O [cytosol] => ADP [cytosol] + Co2+ [periplasm] + H+ [cytosol] + Phosphate [cytosol] | several | - | k141_65_15 or k141_66_198 or k141_66_93 | -
Cobalt transport in via permease (no H+) | Co2+ [periplasm] => Co2+ [cytosol] | several | - | k141_0_45 or k141_50_443 | -
Cobalt (Co+2) transport out via proton antiport (periplasm) | Co2+ [cytosol] + H+ [periplasm] => Co2+ [periplasm] + H+ [cytosol] | several | - | k141_66_34 | -
Cobalt II transport via ABC system periplasm I | ATP [cytosol] + Co2+ [periplasm] + H2O [cytosol] => ADP [cytosol] + Co2+ [cytosol] + H+ [cytosol] + Phosphate [cytosol] | several | - | k141_65_15 or k141_66_88 | -
Copper (Cu+2) ABC transporter (periplasm) | ATP [cytosol] + Copper [cytosol] + H2O [cytosol] => ADP [cytosol] + Copper [periplasm] + H+ [cytosol] + Phosphate [cytosol] | several | 3.6.3.4 | k141_66_198 or k141_66_93 | -
Copper transport in via permease (no H+) | Copper [periplasm] => Copper [cytosol] | several | - | k141_0_45 | -
Potassium ABC transporter (periplasm) | ATP [cytosol] + H2O [cytosol] + Potassium [periplasm] => ADP [cytosol] + H+ [cytosol] + Potassium [cytosol] + Phosphate [cytosol] | several | 3.6.3.10, 3.6.3.12 | (k141_66_197 and k141_66_198) or (k141_66_197 and k141_66_198 and k141_66_199) or (k141_66_197 and k141_66_198 and k141_66_201) | -
Potassium transport out via proton antiport (periplasm) | H+ [periplasm] + Potassium [cytosol] => H+ [cytosol] + Potassium [periplasm] | several | - | k141_34_14 or k141_66_446 | -
Potassium transport in via proton symport (periplasm) | H+ [periplasm] + Potassium [periplasm] => H+ [cytosol] + Potassium [cytosol] | several | - | k141_16_36 or k141_33_138 or (k141_16_36 and k141_33_138) | -
Manganese (Mn+2) transport out via proton antiport (periplasm) | H+ [periplasm] + Manganese [cytosol] => H+ [cytosol] + Manganese [periplasm] | several | - | k141_66_34 | -
Manganese transport in via permease (no H+) | Manganese [periplasm] => Manganese [cytosol] | several | - | k141_0_45 | -
Manganese Mn2 transport via ABC system periplasm | ATP [cytosol] + H2O [cytosol] + Manganese [periplasm] => ADP [cytosol] + H+ [cytosol] + Manganese [cytosol] + Phosphate [cytosol] | several | 3.6.3.35 | k141_33_203 or k141_44_79 or (k141_33_143 and k141_33_203) or (k141_33_143 and k141_66_337) | -
Nickle (Ni+2) ABC transporter (periplasm) | ATP [cytosol] + H2O [cytosol] + Nickel [cytosol] => ADP [cytosol] + H+ [cytosol] + Nickel [periplasm] + Phosphate [cytosol] | several | 3.6.3.24 | k141_66_198 or k141_66_93 | -
Nickel (+2) transport in via permease (no H+) | Nickel [periplasm] => Nickel [cytosol] | several | - | k141_50_443 | -
Nickle (Ni+2) transport out via proton antiport (periplasm) | H+ [periplasm] + Nickel [cytosol] => H+ [cytosol] + Nickel [periplasm] | several | - | k141_66_34 | -
Nickel transport via ABC system (uptake, periplasm) | ATP [cytosol] + H2O [cytosol] + Nickel [periplasm] => ADP [cytosol] + H+ [cytosol] + Nickel [cytosol] + Phosphate [cytosol] | several | 3.6.3.24 | k141_65_15 or k141_70_16 | -
Zinc (Zn+2) ABC transporter, efflux (periplasm) | ATP [cytosol] + H2O [cytosol] + Zinc [cytosol] => ADP [cytosol] + H+ [cytosol] + Phosphate [cytosol] + Zinc [periplasm] | several | 3.6.3.5 | k141_66_198 or k141_66_93 | -
Zinc transport in via permease (no H+) | Zinc [periplasm] => Zinc [cytosol] | several | - | k141_0_45 | -
Zinc (Zn+2) transport out via proton antiport (periplasm) | H+ [periplasm] + Zinc [cytosol] => H+ [cytosol] + Zinc [periplasm] | several | - | k141_66_34 | -
Zinc (Zn+2) transport via ABC system (periplasm) | ATP [cytosol] + H2O [cytosol] + Zinc [periplasm] => ADP [cytosol] + H+ [cytosol] + Phosphate [cytosol] + Zinc [cytosol] | several | 3.6.3.5 | k141_33_203 or k141_44_79 or (k141_33_143 and k141_33_203) | -

Genes: k141_0_46, k141_66_198, k141_66_93, k141_66_34, k141_0_45, k141_65_84, k141_65_15, k141_50_443, k141_66_88, k141_53_44, k141_33_143, k141_66_337, k141_35_2, k141_50_283, k141_66_338, k141_33_46, k141_66_119, k141_66_197, k141_66_199, k141_66_201, k141_16_36, k141_33_138, k141_34_14, k141_66_446, k141_0_202, k141_16_86, k141_33_203, k141_44_79, k141_0_168, k141_0_131, k141_35_50, k141_70_16, k141_35_37, k141_44_202, k141_66_476